3-methylbutanol biosynthesis (engineered) in an organism or community that the file does not name
Subsystem of GCA_003269275.1 (dienerlab/2026_strain_course), a genome-scale metabolic model of an organism or community that the file does not name. It holds 23 reactions and 4 genes.

reaction | equation | compartment | EC | gene rule | PMID
Ethanol:NAD+ oxidoreductase | NAD + Ethanol ⇌ H+ + NADH + Acetaldehyde | cytosol | 1.1.1.1 | QLTS01000008_1_85 | -
(2R,3S)-3-methylmalate:NAD+ oxidoreductase | NAD + D-erythro-3-Methylmalate → CO2 + NADH + 2-Oxobutyrate | cytosol | 1.1.1.85 | QLTS01000001_1_674 | -
Glycerol:NAD+ oxidoreductase | NAD + Glycerol ⇌ H+ + NADH + D-Glyceraldehyde | cytosol | 1.1.1.-, 1.1.1.1, 1.1.1.21 | QLTS01000001_1_174 or QLTS01000008_1_85 | -
acetyl-CoA:3-methyl-2-oxobutanoate C-acetyltransferase (thioester-hydrolysing, carboxymethyl-forming) | H2O + Acetyl-CoA + 3-Methyl-2-oxobutanoate → H+ + CoA + 2-Isopropylmalate | cytosol | 2.3.3.13 | QLTS01000001_1_553 | -
Retinol:NAD+ oxidoreductase | NAD + Retinol ⇌ H+ + NADH + Retinal | cytosol | 1.1.1.1 | QLTS01000008_1_85 | -
(R)-Mevalonate:NAD+ oxidoreductase | NADH + Mevaldate → NAD + Mevalonic acid | cytosol | 1.1.1.1 | QLTS01000008_1_85 | -
Propane-1,3-diol:NAD+ 1-oxidoreductase | H+ + NADH + Propanal ⇌ NAD + Optal | cytosol | 1.1.1.1 | QLTS01000008_1_85 | -
Phenylethylalcohol:NAD+ oxidoreductase | NAD + 2-phenylethanol ⇌ H+ + NADH + alpha-Tolualdehyde | cytosol | 1.1.1.1 | QLTS01000008_1_85 | -
(3S)-3-Methyl-2-oxopentanoate carboxy-lyase | H+ + 3MOP → CO2 + 2-Methylbutanal | cytosol | 4.1.1.72 | - | -
4-Hydroxyphenylethanol:NAD+ oxidoreductase | NAD + Tyrosol ⇌ H+ + NADH + 4-Hydroxyphenylacetaldehyde | cytosol | 1.1.1.1 | QLTS01000008_1_85 | -
3-Isopropylmalate:NAD+ oxidoreductase | NAD + 3-Isopropylmalate ⇌ H+ + NADH + 2-isopropyl-3-oxosuccinate | cytosol | 1.1.1.85 | QLTS01000001_1_674 | -
rxn03282 | NAD + 5beta-Cholestane-3alpha,7alpha,26-triol ⇌ H+ + NADH + 3alpha,7alpha-Dihydroxy-5beta-cholestan-26-al | cytosol | 1.1.1.1 | QLTS01000008_1_85 | -
3,4-Dihydroxyphenylethyleneglycol:NAD+ oxidoreductase | NAD + 3,4-Dihydroxyphenylethyleneglycol ⇌ H+ + NADH + 3,4-Dihydroxymandelaldehyde | cytosol | 1.1.1.1 | QLTS01000008_1_85 | -
3-Methylbutanol:NAD(P) oxidoreductase | NAD + Isoamyl alcohol ⇌ H+ + NADH + 3-Methylbutanal | cytosol | 1.1.1.1 | QLTS01000008_1_85 | -
1-hydroxymethylnaphthalene:NAD+ oxidoreductase | NAD + 1-Naphthalenemethanol ⇌ H+ + NADH + 1-Naphthaldehyde | cytosol | 1.1.1.1 | QLTS01000008_1_85 | -
(2-naphthyl)methanol:NAD+ oxidoreductase | NAD + (2-Naphthyl)methanol ⇌ H+ + NADH + 2-Naphthaldehyde | cytosol | 1.1.1.1 | QLTS01000008_1_85 | -
Trichloroethanol:NAD+ oxidoreductase | H+ + NADH + Chloral hydrate → H2O + NAD + Trichloroethanol | cytosol | 1.1.1.1 | QLTS01000008_1_85 | -
3-isopropylmalate dehydrogenase | NAD + 3-Isopropylmalate → CO2 + NADH + 4MOP | cytosol | 1.1.1.85 | QLTS01000001_1_674 | -
alcophosphamide:NAD+ oxidoreductase | H+ + NADH + Aldophosphamide ⇌ NAD + Alcophosphamide | cytosol | 1.1.1.1 | QLTS01000008_1_85 | -
2-phenyl-1,3-propanediol monocarbamate:NAD+ oxidoreductase | NAD + 2-Phenyl-1,3-propanediol monocarbamate ⇌ H+ + NADH + 3-Carbamoyl-2-phenylpropionaldehyde | cytosol | 1.1.1.1 | QLTS01000008_1_85 | -
4-hydroxy-5-phenyltetrahydro-1,3-oxazin-2-one:NAD+ oxidoreductase | NAD + 4-Hydroxy-5-phenyltetrahydro-1,3-oxazin-2-one ⇌ H+ + NADH + 5-Phenyl-1,3-oxazinane-2,4-dione | cytosol | 1.1.1.1 | QLTS01000008_1_85 | -
trans-3-Chloro-2-propene-1-ol:NAD+ oxidoreductase | NAD + trans-3-Chloro-2-propene-1-ol ⇌ H+ + NADH + 3-Chloroallyl aldehyde | cytosol | 1.1.1.1 | QLTS01000008_1_85 | -
cis-3-Chloro-2-propene-1-ol:NAD+ oxidoreductase | NAD + cis-3-Chloro-2-propene-1-ol ⇌ H+ + NADH + cis-3-Chloroallyl aldehyde | cytosol | 1.1.1.1 | QLTS01000008_1_85 | -

Genes: QLTS01000008_1_85, QLTS01000001_1_674, QLTS01000001_1_174, QLTS01000001_1_553